One subsystem of Cricetulus griseus (cnapy-org/metabolic-pathway-maps), a genome-scale metabolic model of Cricetulus griseus: 378 reactions and 58 genes (part 2 of 3).

113. Carnitine O-palmitoyltransferase
   L-Carnitine + Lnlncacoa c ⇌ Coenzyme A + Lnlncacrn c  (cytosol)
   Genes: Cpt1b or Cpt1c or Cpt1a

114. Transport into the mitochondria (carnitine)
   Lnlncacrn c [cytosol] → Lnlncacrn c [mitochondria]
   Genes: Slc25a20

115. Carnitine transferase
   Coenzyme A + Lnlncacrn c → L-Carnitine + Lnlncacoa c  (mitochondria)
   Genes: Cpt2

116. Beta oxidation of fatty acid
   Coenzyme A + Flavin adenine dinucleotide oxidized + H2O + Lnlncacoa c + Nicotinamide adenine dinucleotide → Acetyl-CoA + C16:3 fatty acyl-coa, derived from C18:3 + Flavin adenine dinucleotide reduced + H+ + Nicotinamide adenine dinucleotide - reduced  (mitochondria)
   Genes: Hadha and (Acadvl or Acadm or Acadl or Acad9) and Hadhb

117. Beta oxidation of fatty acid
   C16:3 fatty acyl-coa, derived from C18:3 + Coenzyme A + Flavin adenine dinucleotide oxidized + H2O + Nicotinamide adenine dinucleotide → Acetyl-CoA + C14:3 fatty acyl-coa, derived from C18:3 + Flavin adenine dinucleotide reduced + H+ + Nicotinamide adenine dinucleotide - reduced  (mitochondria)
   Genes: Hadha and (Acadvl or Acadm or Acadl or Acad9) and Hadhb

118. Carnitine O-palmitoyltransferase
   L-Carnitine + Lnlncgcoa c ⇌ Coenzyme A + Lnlncgcrn c  (cytosol)
   Genes: Cpt1b or Cpt1c or Cpt1a

119. Transport into the mitochondria (carnitine)
   Lnlncgcrn c [cytosol] → Lnlncgcrn c [mitochondria]
   Genes: Slc25a20

120. Carnitine transferase
   Coenzyme A + Lnlncgcrn c → L-Carnitine + Lnlncgcoa c  (mitochondria)
   Genes: Cpt2

121. Carnitine O-palmitoyltransferase
   L-Carnitine + Nrvnccoa c ⇌ Coenzyme A + Nrvnccrn c  (cytosol)
   Genes: Cpt1b or Cpt1c or Cpt1a

122. Transport into the mitochondria (carnitine)
   Nrvnccrn c [cytosol] → Nrvnccrn c [mitochondria]
   Genes: Slc25a20

123. Carnitine transferase
   Coenzyme A + Nrvnccrn c → L-Carnitine + Nrvnccoa c  (mitochondria)
   Genes: Cpt2

124. Transport of 11-octadecenoyl carnitine into the mitochondrial matrix
   L-Carnitine + Vacccoa c ⇌ Coenzyme A + 11-octadecenoyl carnitine  (cytosol)
   Genes: Cpt1b or Cpt1c or Cpt1a

125. Transport of 11-octadecenoyl carnitine into the mitochondrial matrix
   11-octadecenoyl carnitine [cytosol] ⇌ 11-octadecenoyl carnitine [mitochondria]
   Genes: Slc25a20

126. Transport of 11-octadecenoyl carnitine into the mitochondrial matrix
   Coenzyme A + 11-octadecenoyl carnitine → L-Carnitine + Vacccoa c  (mitochondria)
   Genes: Cpt2

127. Beta oxidation fatty acid
   Coenzyme A + Flavin adenine dinucleotide oxidized + H2O + Nicotinamide adenine dinucleotide + Vacccoa c → Acetyl-CoA + C16:1 fatty acyl-coa, derived from C18:1 + Flavin adenine dinucleotide reduced + H+ + Nicotinamide adenine dinucleotide - reduced  (mitochondria)
   Genes: Hadha and (Acadvl or Acadm or Acadl or Acad9) and Hadhb

128. Beta oxidation fatty acid
   C16:1 fatty acyl-coa, derived from C18:1 + Coenzyme A + Flavin adenine dinucleotide oxidized + H2O + Nicotinamide adenine dinucleotide → Acetyl-CoA + C14:1 fatty acyl-coa, derived from C18:1 + Flavin adenine dinucleotide reduced + H+ + Nicotinamide adenine dinucleotide - reduced  (mitochondria)
   Genes: Hadha and (Acadvl or Acadm or Acadl or Acad9) and Hadhb

129. Beta oxidation fatty acid
   C14:1 fatty acyl-coa, derived from C18:1 + Coenzyme A + Flavin adenine dinucleotide oxidized + H2O + Nicotinamide adenine dinucleotide → Acetyl-CoA + C12:1 fatty acyl-coa, derived from C18:1 + Flavin adenine dinucleotide reduced + H+ + Nicotinamide adenine dinucleotide - reduced  (mitochondria)
   Genes: Hadha and (Acadvl or Acadm or Acadl or Acad9) and Hadhb

130. Beta oxidation fatty acid
   C12:1 fatty acyl-coa, derived from C18:1 + Coenzyme A + Flavin adenine dinucleotide oxidized + H2O + Nicotinamide adenine dinucleotide → Acetyl-CoA + C10:1 fatty acyl-coa, derived from C18:1 + Flavin adenine dinucleotide reduced + H+ + Nicotinamide adenine dinucleotide - reduced  (mitochondria)
   Genes: Hadha and (Acadl or Acadm or Acadvl) and Hadhb

131. Beta oxidation fatty acid
   C10:1 fatty acyl-coa, derived from C18:1 + Coenzyme A + H2O + Nicotinamide adenine dinucleotide → Acetyl-CoA + H+ + Nicotinamide adenine dinucleotide - reduced + Octanoyl-CoA (n-C8:0CoA)  (mitochondria)
   Genes: Hadha and (LOC100773350 or Eci1 or Eci2) and Hadhb

132. Carnitine fatty-acyl transferase
   L-Carnitine + Ptdcacoa c ⇌ Coenzyme A + Ptdcacrn c  (cytosol)
   Genes: Cpt1b or Cpt1c or Cpt1a

133. Pentadecanoate transport into the mitochondria
   Ptdcacrn c [cytosol] → Ptdcacrn c [mitochondria]
   Genes: Slc25a20

134. Pentadecanoate transport into the mitochondria
   Coenzyme A + Ptdcacrn c → L-Carnitine + Ptdcacoa c  (mitochondria)
   Genes: Cpt2

135. Carnitine fatty-acyl transferase
   Rtotal2coa c + L-Carnitine ⇌ Rtotal2crn c + Coenzyme A  (cytosol)
   Genes: Cpt1b or Cpt1c or Cpt1a

136. R group transport into the mitochondria
   Rtotal2crn c [cytosol] → Rtotal2crn c [mitochondria]
   Genes: Slc25a20

137. R group transport into the mitochondria
   Rtotal2crn c + Coenzyme A → Rtotal2coa c + L-Carnitine  (mitochondria)
   Genes: Cpt2

138. Carnitine fatty-acyl transferase
   Rtotal3coa c + L-Carnitine ⇌ Rtotal3crn c + Coenzyme A  (cytosol)
   Genes: Cpt1b or Cpt1c or Cpt1a

139. R group transport into the mitochondria
   Rtotal3crn c [cytosol] → Rtotal3crn c [mitochondria]
   Genes: Slc25a20

140. R group transport into the mitochondria
   Rtotal3crn c + Coenzyme A → Rtotal3coa c + L-Carnitine  (mitochondria)
   Genes: Cpt2

141. Carnitine O-palmitoyltransferase
   L-Carnitine + Strdnccoa c ⇌ Coenzyme A + Strdnccrn c  (cytosol)
   Genes: Cpt1b or Cpt1c or Cpt1a

142. Transport into the mitochondria (carnitine)
   Strdnccrn c [cytosol] → Strdnccrn c [mitochondria]
   Genes: Slc25a20

143. Carnitine transferase
   Coenzyme A + Strdnccrn c → L-Carnitine + Strdnccoa c  (mitochondria)
   Genes: Cpt2

144. Carnitine O-palmitoyltransferase
   L-Carnitine + Tetpent3coa c ⇌ Coenzyme A + Tetpent3crn c  (cytosol)
   Genes: Cpt1b or Cpt1c or Cpt1a

145. Transport into the mitochondria (carnitine)
   Tetpent3crn c [cytosol] → Tetpent3crn c [mitochondria]
   Genes: Slc25a20

146. Carnitine transferase
   Coenzyme A + Tetpent3crn c → L-Carnitine + Tetpent3coa c  (mitochondria)
   Genes: Cpt2

147. Carnitine O-palmitoyltransferase
   L-Carnitine + Tetpent6coa c ⇌ Coenzyme A + Tetpent6crn c  (cytosol)
   Genes: Cpt1b or Cpt1c or Cpt1a

148. Transport into the mitochondria (carnitine)
   Tetpent6crn c [cytosol] → Tetpent6crn c [mitochondria]
   Genes: Slc25a20

149. Carnitine transferase
   Coenzyme A + Tetpent6crn c → L-Carnitine + Tetpent6coa c  (mitochondria)
   Genes: Cpt2

150. Carnitine O-palmitoyltransferase
   L-Carnitine + Tettet6coa c ⇌ Coenzyme A + Tettet6crn c  (cytosol)
   Genes: Cpt1b or Cpt1c or Cpt1a

151. Transport into the mitochondria (carnitine)
   Tettet6crn c [cytosol] → Tettet6crn c [mitochondria]
   Genes: Slc25a20

152. Carnitine transferase
   Coenzyme A + Tettet6crn c → L-Carnitine + Tettet6coa c  (mitochondria)
   Genes: Cpt2

153. Carnitine O-palmitoyltransferase, EC 2.3.1.21
   L-Carnitine + Palmitoyl-CoA (n-C16:0CoA) ⇌ Coenzyme A + Pmtcrn c  (cytosol)
   Genes: Cpt1a or Cpt1b or Cpt1c

154. C160 transport into the mitochondria
   Pmtcrn c [cytosol] → Pmtcrn c [mitochondria]
   Genes: Slc25a20

155. C160 transport into the mitochondria, EC 2.3.1.21
   Coenzyme A + Pmtcrn c → L-Carnitine + Palmitoyl-CoA (n-C16:0CoA)  (mitochondria)
   Genes: Cpt2

156. Carnitine O-palmitoyltransferase
   L-Carnitine + Hexadecenoyl-CoA (n-C16:1CoA) ⇌ Coenzyme A + Hdcecrn c  (cytosol)
   Genes: Cpt1a or Cpt1b or Cpt1c

157. C161 transport into the mitochondria
   Hdcecrn c [cytosol] → Hdcecrn c [mitochondria]
   Genes: Slc25a20

158. C161 transport into the mitochondria
   Coenzyme A + Hdcecrn c → L-Carnitine + Hexadecenoyl-CoA (n-C16:1CoA)  (mitochondria)
   Genes: Cpt2

159. Beta oxidation fatty acid
   Coenzyme A + H2O + Hexadecenoyl-CoA (n-C16:1CoA) + Nicotinamide adenine dinucleotide → Acetyl-CoA + H+ + Nicotinamide adenine dinucleotide - reduced + Tetradecanoyl-CoA (n-C14:0CoA)  (mitochondria)
   Genes: Hadha and Hadhb

160. Carnitine O-palmitoyltransferase
   L-Carnitine + Trans-Hexadec-2-enoyl-CoA ⇌ Coenzyme A + Hdd2crn c  (cytosol)
   Genes: Cpt1a or Cpt1b or Cpt1c

161. C161 transport into the mitochondria
   Hdd2crn c [cytosol] → Hdd2crn c [mitochondria]
   Genes: Slc25a20

162. C161 transport into the mitochondria
   Coenzyme A + Hdd2crn c → L-Carnitine + Trans-Hexadec-2-enoyl-CoA  (mitochondria)
   Genes: Cpt2

163. Beta oxidation fatty acid
   Coenzyme A + H2O + Trans-Hexadec-2-enoyl-CoA + Nicotinamide adenine dinucleotide → Acetyl-CoA + H+ + Nicotinamide adenine dinucleotide - reduced + Tetradecanoyl-CoA (n-C14:0CoA)  (mitochondria)
   Genes: Hadha and Hadhb

164. Carnitine O-stearoyl transferase
   L-Carnitine + Stearoyl-CoA (n-C18:0CoA) ⇌ Coenzyme A + Stcrn c  (cytosol)
   Genes: Cpt1a or Cpt1c or Cpt1b

165. C180 transport into the mitochondria
   Stcrn c [cytosol] → Stcrn c [mitochondria]
   Genes: Slc25a20

166. Carnitine O-stearoyl transferase
   Coenzyme A + Stcrn c → L-Carnitine + Stearoyl-CoA (n-C18:0CoA)  (mitochondria)
   Genes: Cpt2

167. Carnitine C22:6 transferase
   C226coa c + L-Carnitine ⇌ C226crn c + Coenzyme A  (cytosol)
   Genes: Cpt1b or Cpt1a or Cpt1c

168. C226 transport into the mitochondria
   C226crn c [cytosol] → C226crn c [mitochondria]
   Genes: Slc25a20

169. C226 transport into the mitochondria
   C226crn c + Coenzyme A → C226coa c + L-Carnitine  (mitochondria)
   Genes: Cpt2

170. Beta oxidation of long chain fatty acid
   C226coa c + Coenzyme A + Flavin adenine dinucleotide oxidized + H2O + Nicotinamide adenine dinucleotide + Nicotinamide adenine dinucleotide phosphate - reduced → Acetyl-CoA + Flavin adenine dinucleotide reduced + Nicotinamide adenine dinucleotide - reduced + Nicotinamide adenine dinucleotide phosphate + Tmndnccoa c  (mitochondria)
   Genes: Decr1 and Hadha and (Acad9 or Acadl or Acadvl or Acad11) and Hadhb and (LOC100773350 or Eci1 or Eci2)

171. Beta oxidation of fatty acid
   Coenzyme A + Flavin adenine dinucleotide oxidized + H2O + Nicotinamide adenine dinucleotide + Tmndnccoa c → Acetyl-CoA + C18:5 fatty acyl-coa, derived from C20:5 + Flavin adenine dinucleotide reduced + H+ + Nicotinamide adenine dinucleotide - reduced  (mitochondria)
   Genes: Hadha and (Acad9 or Acadl or Acadvl or Acad11) and Hadhb

172. Beta oxidation of fatty acid
   C18:5 fatty acyl-coa, derived from C20:5 + Coenzyme A + H2O + Nicotinamide adenine dinucleotide → Acetyl-CoA + C16:4 fatty acyl-coa, derived from C18:4 + H+ + Nicotinamide adenine dinucleotide - reduced  (mitochondria)
   Genes: Hadha and (LOC100773350 or Eci1 or Eci2) and Hadhb

173. Carnitine O-palmitoyltransferase
   L-Carnitine + Trans-Octadec-2-enoyl-CoA ⇌ Coenzyme A + Elaidcrn c  (cytosol)
   Genes: Cpt1a or Cpt1b or Cpt1c

174. Transport into the mitochondria (carnitine)
   Elaidcrn c [cytosol] → Elaidcrn c [mitochondria]
   Genes: Slc25a20

175. Carnitine transferase
   Coenzyme A + Elaidcrn c → L-Carnitine + Trans-Octadec-2-enoyl-CoA  (mitochondria)
   Genes: Cpt2

176. Beta oxidation fatty acid
   Coenzyme A + Flavin adenine dinucleotide oxidized + H2O + Nicotinamide adenine dinucleotide + Trans-Octadec-2-enoyl-CoA → Acetyl-CoA + C16:1 fatty acyl-coa, derived from C18:1 + Flavin adenine dinucleotide reduced + H+ + Nicotinamide adenine dinucleotide - reduced  (mitochondria)
   Genes: Hadha and (Acadvl or Acadm or Acadl or Acad9) and Hadhb

177. Beta oxidation fatty acid
   C16:1 fatty acyl-coa, derived from C18:1 + Coenzyme A + Flavin adenine dinucleotide oxidized + H2O + Nicotinamide adenine dinucleotide → Acetyl-CoA + C14:1 fatty acyl-coa, derived from C18:1 + Flavin adenine dinucleotide reduced + H+ + Nicotinamide adenine dinucleotide - reduced  (mitochondria)
   Genes: Hadha and (Acadvl or Acadm or Acadl or Acad9) and Hadhb

178. Beta oxidation fatty acid
   C14:1 fatty acyl-coa, derived from C18:1 + Coenzyme A + Flavin adenine dinucleotide oxidized + H2O + Nicotinamide adenine dinucleotide → Acetyl-CoA + C12:1 fatty acyl-coa, derived from C18:1 + Flavin adenine dinucleotide reduced + H+ + Nicotinamide adenine dinucleotide - reduced  (mitochondria)
   Genes: Hadha and (Acadvl or Acadm or Acadl or Acad9) and Hadhb

179. Beta oxidation fatty acid
   C12:1 fatty acyl-coa, derived from C18:1 + Coenzyme A + H2O + Nicotinamide adenine dinucleotide → Acetyl-CoA + Decanoyl-CoA (n-C10:0CoA) + H+ + Nicotinamide adenine dinucleotide - reduced  (mitochondria)
   Genes: Hadha and (LOC100773350 or Eci1 or Eci2) and Hadhb

180. Carnitine O-palmitoyltransferase
   L-Carnitine + Lneldccoa c ⇌ Coenzyme A + Lneldccrn c  (cytosol)
   Genes: Cpt1a or Cpt1b or Cpt1c

181. Transport into the mitochondria (carnitine)
   Lneldccrn c [cytosol] → Lneldccrn c [mitochondria]
   Genes: Slc25a20

182. Carnitine transferase
   Coenzyme A + Lneldccrn c → L-Carnitine + Lneldccoa c  (mitochondria)
   Genes: Cpt2

183. Beta oxidation of fatty acid
   Coenzyme A + Flavin adenine dinucleotide oxidized + H2O + Lneldccoa c + Nicotinamide adenine dinucleotide → Acetyl-CoA + C16:2 fatty acyl-coa, derived from C18:2 + Flavin adenine dinucleotide reduced + H+ + Nicotinamide adenine dinucleotide - reduced  (mitochondria)
   Genes: Hadha and (Acadvl or Acadm or Acadl or Acad9) and Hadhb

184. Beta oxidation of fatty acid
   C16:2 fatty acyl-coa, derived from C18:2 + Coenzyme A + Flavin adenine dinucleotide oxidized + H2O + Nicotinamide adenine dinucleotide → Acetyl-CoA + C14:2 fatty acyl-coa, derived from C18:2 + Flavin adenine dinucleotide reduced + H+ + Nicotinamide adenine dinucleotide - reduced  (mitochondria)
   Genes: Hadha and (Acadvl or Acadm or Acadl or Acad9) and Hadhb

185. Beta oxidation of fatty acid
   C14:2 fatty acyl-coa, derived from C18:2 + Coenzyme A + Flavin adenine dinucleotide oxidized + H2O + Nicotinamide adenine dinucleotide → Acetyl-CoA + C12:2 fatty acyl-coa, derived from C18:2 + Flavin adenine dinucleotide reduced + H+ + Nicotinamide adenine dinucleotide - reduced  (mitochondria)
   Genes: Hadha and (Acadvl or Acadm or Acadl or Acad9) and Hadhb

186. Beta oxidation of fatty acid
   C12:2 fatty acyl-coa, derived from C18:2 + Coenzyme A + H2O + Nicotinamide adenine dinucleotide → Acetyl-CoA + C10:1 fatty acyl-coa, derived from C18:2 + H+ + Nicotinamide adenine dinucleotide - reduced  (mitochondria)
   Genes: Hadha and (LOC100773350 or Eci1 or Eci2) and Hadhb

187. Beta oxidation of fatty acid
   C10:1 fatty acyl-coa, derived from C18:2 + Coenzyme A + Flavin adenine dinucleotide oxidized + H2O + Nicotinamide adenine dinucleotide + Nicotinamide adenine dinucleotide phosphate - reduced → Acetyl-CoA + Flavin adenine dinucleotide reduced + Nicotinamide adenine dinucleotide - reduced + Nicotinamide adenine dinucleotide phosphate + Octanoyl-CoA (n-C8:0CoA)  (mitochondria)
   Genes: Decr1 and Hadha and (Acadl or Acadm or Acadvl) and Hadhb and (LOC100773350 or Eci1 or Eci2)

188. Carnitine O-palmitoyltransferase
   L-Carnitine + Tmndnccoa c ⇌ Coenzyme A + Tmndnccrn c  (cytosol)
   Genes: Cpt1a or Cpt1b or Cpt1c

189. Transport into the mitochondria (carnitine)
   Tmndnccrn c [cytosol] → Tmndnccrn c [mitochondria]
   Genes: Slc25a20

190. Carnitine transferase
   Coenzyme A + Tmndnccrn c → L-Carnitine + Tmndnccoa c  (mitochondria)
   Genes: Cpt2

191. Carnitine octadecenoyl transferase
   L-Carnitine + Octadecenoyl-CoA (n-C18:1CoA) ⇌ Coenzyme A + Odecrn c  (cytosol)
   Genes: Cpt1b or Cpt1c or Cpt1a

192. C181 transport into the mitochondria
   Odecrn c [cytosol] → Odecrn c [mitochondria]
   Genes: Slc25a20

193. Carnitine octadecenoyl transferase
   Coenzyme A + Odecrn c → L-Carnitine + Octadecenoyl-CoA (n-C18:1CoA)  (mitochondria)
   Genes: Cpt2

194. Beta oxidation fatty acid
   Coenzyme A + Flavin adenine dinucleotide oxidized + H2O + Nicotinamide adenine dinucleotide + Octadecenoyl-CoA (n-C18:1CoA) → Acetyl-CoA + C16:1 fatty acyl-coa, derived from C18:1 + Flavin adenine dinucleotide reduced + H+ + Nicotinamide adenine dinucleotide - reduced  (mitochondria)
   Genes: Hadha and (Acadvl or Acadm or Acadl or Acad9) and Hadhb

195. Beta oxidation fatty acid
   C16:1 fatty acyl-coa, derived from C18:1 + Coenzyme A + Flavin adenine dinucleotide oxidized + H2O + Nicotinamide adenine dinucleotide → Acetyl-CoA + C14:1 fatty acyl-coa, derived from C18:1 + Flavin adenine dinucleotide reduced + H+ + Nicotinamide adenine dinucleotide - reduced  (mitochondria)
   Genes: Hadha and (Acadvl or Acadm or Acadl or Acad9) and Hadhb

196. Beta oxidation fatty acid
   C14:1 fatty acyl-coa, derived from C18:1 + Coenzyme A + Flavin adenine dinucleotide oxidized + H2O + Nicotinamide adenine dinucleotide → Acetyl-CoA + C12:1 fatty acyl-coa, derived from C18:1 + Flavin adenine dinucleotide reduced + H+ + Nicotinamide adenine dinucleotide - reduced  (mitochondria)
   Genes: Hadha and (Acadvl or Acadm or Acadl or Acad9) and Hadhb

197. Beta oxidation fatty acid
   C12:1 fatty acyl-coa, derived from C18:1 + Coenzyme A + H2O + Nicotinamide adenine dinucleotide → Acetyl-CoA + Decanoyl-CoA (n-C10:0CoA) + H+ + Nicotinamide adenine dinucleotide - reduced  (mitochondria)
   Genes: Hadha and (LOC100773350 or Eci1 or Eci2) and Hadhb

198. Carnitine fatty-acyl transferase
   Rtotalcoa c + L-Carnitine ⇌ Rtotalcrn c + Coenzyme A  (cytosol)
   Genes: Cpt1c or Cpt1b or Cpt1a

199. R group transport into the mitochondria
   Rtotalcrn c [cytosol] → Rtotalcrn c [mitochondria]
   Genes: Slc25a20

200. R group transport into the mitochondria
   Rtotalcrn c + Coenzyme A → Rtotalcoa c + L-Carnitine  (mitochondria)
   Genes: Cpt2

201. Carnitine fatty-acyl transferase
   L-Carnitine + Dmhptcoa c ⇌ Coenzyme A + Dmhptcrn c  (cytosol)

202. 2,6 dimethylheptanoyl crn transport
   Dmhptcrn c [cytosol] → Dmhptcrn c [mitochondria]
   Genes: Slc25a20

203. 2,6 dimethylheptanoly CoA carnitine transferase
   Coenzyme A + Dmhptcrn c → L-Carnitine + Dmhptcoa c  (mitochondria)

204. DMNONCOACRNCPT1
   L-Carnitine + Dmnoncoa c ⇌ Coenzyme A + Dmnoncrn c  (cytosol)

205. 4,8 dimethylnonanoyl crn transport
   Dmnoncrn c [cytosol] → Dmnoncrn c [mitochondria]
   Genes: Slc25a20

206. DMNONCRNCPT2
   Coenzyme A + Dmnoncrn c → L-Carnitine + Dmnoncoa c  (mitochondria)

207. Beta oxidation of long chain fatty acid
   Coenzyme A + Dmnoncoa c + Flavin adenine dinucleotide oxidized + H2O + Nicotinamide adenine dinucleotide → Acetyl-CoA + Dmhptcoa c + Flavin adenine dinucleotide reduced + H+ + Nicotinamide adenine dinucleotide - reduced  (mitochondria)
   Genes: Hadha and (Acadl or Acadm or Acadvl) and Hadhb

208. Palmitoyl-CoA:L-carnitine O-palmitoyltransferase Fatty acid metabolism EC:2.3.1.21
   L-Carnitine + Malonyl-CoA ⇌ Malonyl-Carnitin + Coenzyme A  (cytosol)

209. Fatty-acyl-ACP hydrolase, EC 3.1.2.14
   H2O + Cis-tetradec-7-enoyl-[acyl-carrier protein] (n-C14:1) → Acyl carrier protein + H+ + Tetradecenoate (n-C14:1)  (cytosol)
   Genes: Fasn

210. Fatty-acyl-ACP hydrolase, EC 3.1.2.14
   H2O + Palmitoyl-ACP (n-C16:0ACP) → Acyl carrier protein + H+ + Hexadecanoate (n-C16:0)  (cytosol)
   Genes: Fasn

211. Fatty acid  CoA ligase  hexadecanoate, EC 6.2.1.3
   ATP + Coenzyme A + Hexadecanoate (n-C16:0) → AMP + Palmitoyl-CoA (n-C16:0CoA) + Diphosphate  (cytosol)
   Genes: Slc27a4 or Slc27a2 or Acsl6 or Acsl4 or Acsl1 or Acsl3 or Acsl5 or Slc27a1 or Slc27a3 or Acsbg1

212. Fatty-acyl-ACP hydrolase, EC 3.1.2.14
   H2O + Cis-hexadec-9-enoyl-[acyl-carrier protein] (n-C16:1) → Acyl carrier protein + H+ + Hexadecenoate (n-C16:1)  (cytosol)
   Genes: Fasn

213. Fatty acid  CoA ligase  hexadecenoate
   ATP + Coenzyme A + Hexadecenoate (n-C16:1) ⇌ AMP + Hexadecenoyl-CoA (n-C16:1CoA) + Diphosphate  (cytosol)
   Genes: Acsl5 or Acsl3 or Acsl1 or Acsl4 or Acsl6

214. EC:6.2.1.3
   ATP + Coenzyme A + Hexadecenoate (n-C16:1) → AMP + Trans-Hexadec-2-enoyl-CoA + Diphosphate  (cytosol)

215. Fatty acyl ACP hydrolase, EC 3.1.2.14
   H2O + Octadecanoyl-ACP (n-C18:0ACP) → Acyl carrier protein + H+ + Octadecanoate (n-C18:0)  (cytosol)
   Genes: Fasn

216. Fatty acid  CoA ligase  octadecanoate, EC 6.2.1.3
   ATP + Coenzyme A + Octadecanoate (n-C18:0) → AMP + Diphosphate + Stearoyl-CoA (n-C18:0CoA)  (cytosol)
   Genes: Acsl6 or Acsl4 or Acsl1 or Acsl3 or Acsl5 or Acsbg1

217. Fatty acyl ACP hydrolase, EC 3.1.2.14
   H2O + Cis-octadec-11-enoyl-[acyl-carrier protein] (n-C18:1) → Acyl carrier protein + H+ + Octadecenoate (n-C18:1)  (cytosol)
   Genes: Fasn

218. Fatty acid  CoA ligase  octadecenoate
   ATP + Coenzyme A + Octadecenoate (n-C18:1) → AMP + Octadecenoyl-CoA (n-C18:1CoA) + Diphosphate  (cytosol)
   Genes: Slc27a3 or Acsbg1 or Acsl5 or Acsl3 or Acsl1 or Acsl4 or Acsl6 or Slc27a1 or Slc27a6

219. Fatty acyl ACP hydrolase
   H2O + Octadecynoyl ACP n C182ACP → Acyl carrier protein + H+ + Octadecadienoate n C182  (cytosol)
   Genes: Fasn

220. Fatty-acid--CoA ligase
   ATP + Coenzyme A + Ptdca c → AMP + Diphosphate + Ptdcacoa c  (cytosol)
   Genes: Acsl5 or Acsl3 or Acsl1 or Acsl4 or Acsl6

221. Fatty-acid--CoA ligase
   ATP + Coenzyme A + Hpdca c → AMP + Hpdcacoa c + Diphosphate  (cytosol)
   Genes: Acsl5 or Acsl3 or Acsl1 or Acsl4 or Acsl6

222. Fatty-acid--CoA ligase
   ATP + Coenzyme A + Vacc c → AMP + Diphosphate + Vacccoa c  (cytosol)
   Genes: Slc27a3 or Acsbg1 or Acsl5 or Acsl3 or Acsl1 or Acsl4 or Acsl6 or Slc27a1 or Slc27a6

223. Fatty-acid--CoA ligase
   ATP + Coenzyme A + Elaid c → AMP + Trans-Octadec-2-enoyl-CoA + Diphosphate  (cytosol)
   Genes: Slc27a3 or Acsbg1 or Acsl5 or Acsl3 or Acsl1 or Acsl4 or Acsl6 or Slc27a1 or Slc27a6

224. Gamma-Linolenic acid:CoA ligase (AMP-forming)
   ATP + Coenzyme A + Lnlncg c → AMP + Lnlncgcoa c + Diphosphate  (cytosol)
   Genes: Acsl6 or Acsl4 or Acsl1 or Acsl3 or Acsl5 or Acsbg1

225. RE3103
   H+ + Lnlncgcoa c + Malonyl-CoA → 3-oxo-dihomo-gama-linolenoyl-CoA + CO2 + Coenzyme A  (cytosol)

226. Alpha-Linolenic acid:CoA ligase (AMP-forming), EC 6.2.1.3
   ATP + Coenzyme A + Lnlnca c → AMP + Lnlncacoa c + Diphosphate  (cytosol)
   Genes: Acsl6 or Acsl4 or Acsl1 or Acsl3 or Acsl5 or Acsbg1

227. Fatty-acid--CoA ligase
   ATP + Coenzyme A + Strdnc c ⇌ AMP + Diphosphate + Strdnccoa c  (cytosol)
   Genes: Acsl5 or Acsl3 or Acsl1 or Acsl4 or Acsl6

228. RE3110
   H+ + Malonyl-CoA + Strdnccoa c → 3-keto-eicosa-8,11,14,17-all-cis-tetraenoyl-CoA + CO2 + Coenzyme A  (cytosol)

229. RE3112
   3-keto-eicosa-8,11,14,17-all-cis-tetraenoyl-CoA + H+ + Nicotinamide adenine dinucleotide phosphate - reduced ⇌ 3(S)-hydroxy-all-cis-8,11,14,17-eicosatetraenoyl-CoA + Nicotinamide adenine dinucleotide phosphate  (cytosol)

230. RE3113
   3(S)-hydroxy-all-cis-8,11,14,17-eicosatetraenoyl-CoA ⇌ Eicosa-2E,8Z,11Z,14Z,17Z-pentaenoyl-CoA + H2O  (cytosol)

231. RE3106
   Eicosa-2E,8Z,11Z,14Z,17Z-pentaenoyl-CoA + H+ + Nicotinamide adenine dinucleotide phosphate - reduced ⇌ Eicostetcoa c + Nicotinamide adenine dinucleotide phosphate  (cytosol)

232. RE3170
   Eicostetcoa c + H+ + Malonyl-CoA → 3-oxo-docosa-10,13,16,19-all-cis-tetraenoyl-CoA + CO2 + Coenzyme A  (cytosol)

233. RE3171
   3-oxo-docosa-10,13,16,19-all-cis-tetraenoyl-CoA + H+ + Nicotinamide adenine dinucleotide phosphate - reduced ⇌ 3(S)-hydroxy-docosa-10,13,16,19-all-cis-tetraenoyl-CoA + Nicotinamide adenine dinucleotide phosphate  (cytosol)

234. RE3172
   3(S)-hydroxy-docosa-10,13,16,19-all-cis-tetraenoyl-CoA ⇌ Trans,cis,cis,cis,cis-2,10,13,16,19-docosapentaenoyl-CoA + H2O  (cytosol)

235. RE3169
   Trans,cis,cis,cis,cis-2,10,13,16,19-docosapentaenoyl-CoA + H+ + Nicotinamide adenine dinucleotide phosphate - reduced ⇌ All-cis-10,13,16,19-docosatetraenoyl-CoA + Nicotinamide adenine dinucleotide phosphate  (cytosol)

236. RE3174
   All-cis-10,13,16,19-docosatetraenoyl-CoA + H+ + Malonyl-CoA → 3-oxo-tetracosa-12,15,18,21-all-cis-tetraenoyl-CoA + CO2 + Coenzyme A  (cytosol)

237. RE3175
   3-oxo-tetracosa-12,15,18,21-all-cis-tetraenoyl-CoA + H+ + Nicotinamide adenine dinucleotide phosphate - reduced ⇌ 3(S)-hydroxy-tetracosa-12,15,18,21-all-cis-tetraenoyl-CoA + Nicotinamide adenine dinucleotide phosphate  (cytosol)

238. RE3154
   3-oxo-tetracosa-9,12,15,18-all-cis-tetraenoyl-CoA + H+ + Nicotinamide adenine dinucleotide phosphate - reduced ⇌ 3(S)-hydroxy-tetracosa-12,15,18,21-all-cis-tetraenoyl-CoA + Nicotinamide adenine dinucleotide phosphate  (cytosol)

239. RE3155
   3(S)-hydroxy-tetracosa-12,15,18,21-all-cis-tetraenoyl-CoA ⇌ 2-trans-9,12,15,18-all-cis-tetracosapentaenoyl-CoA + H2O  (cytosol)

240. RE3150
   2-trans-9,12,15,18-all-cis-tetracosapentaenoyl-CoA + H+ + Nicotinamide adenine dinucleotide phosphate - reduced ⇌ Tetracosa-9,12,15,18-all-cis-tetraenoyl-CoA + Nicotinamide adenine dinucleotide phosphate  (cytosol)

241. RE3176
   3(S)-hydroxy-tetracosa-12,15,18,21-all-cis-tetraenoyl-CoA ⇌ Trans,cis,cis,cis,cis-2,12,15,18,21-tetracosapentaenoyl-CoA + H2O  (cytosol)

242. RE3173
   Trans,cis,cis,cis,cis-2,12,15,18,21-tetracosapentaenoyl-CoA + H+ + Nicotinamide adenine dinucleotide phosphate - reduced ⇌ All-cis-12,15,18,21-tetracosatetraenoyl-CoA + Nicotinamide adenine dinucleotide phosphate  (cytosol)

243. Fatty-acid--CoA ligase
   Arachidic acid + ATP + Coenzyme A → AMP + Arachidyl coenzyme A + Diphosphate  (cytosol)
   Genes: Acsl5 or Acsl3 or Acsl1 or Acsl4 or Acsl6

244. Fatty-acid--CoA ligase
   ATP + Coenzyme A + Dlnlcg c → AMP + Dlnlcgcoa c + Diphosphate  (cytosol)
   Genes: Acsl5 or Acsl3 or Acsl1 or Acsl4 or Acsl6

245. RE3104
   Trans-2-cis,cis,cis-8,11,14-eicosatetraenoyl-CoA + H+ + Nicotinamide adenine dinucleotide phosphate - reduced ⇌ Dlnlcgcoa c + Nicotinamide adenine dinucleotide phosphate  (cytosol)

246. RE3165
   Dlnlcgcoa c + H+ + Malonyl-CoA → 3-oxo-docosa-cis,cis,cis-10,13,16-trienoyl-CoA + CO2 + Coenzyme A  (cytosol)

247. RE3166
   3-oxo-docosa-cis,cis,cis-10,13,16-trienoyl-CoA + H+ + Nicotinamide adenine dinucleotide phosphate - reduced ⇌ 3(S)-hydroxy-10,13,16-all-cis-docosatrienoyl-CoA + Nicotinamide adenine dinucleotide phosphate  (cytosol)

248. RE3167
   3(S)-hydroxy-10,13,16-all-cis-docosatrienoyl-CoA ⇌ Trans,cis,cis,cis-2,10,13,16-docosatetraenoyl-CoA + H2O  (cytosol)

249. RE3168
   Trans,cis,cis,cis-2,10,13,16-docosatetraenoyl-CoA + H+ + Nicotinamide adenine dinucleotide phosphate - reduced ⇌ Cis,cis,cis-10,13,16-docosatrienoyl-CoA + Nicotinamide adenine dinucleotide phosphate  (cytosol)

250. Fatty-acid--CoA ligase, EC 6.2.1.15
   Arachd c + ATP + Coenzyme A → AMP + Arachdcoa c + Diphosphate  (cytosol)
   Genes: Acsbg1 or Acsl5 or Acsl3 or Acsl1 or Acsl4 or Acsl6 or Slc27a6

251. RE3151
   Arachdcoa c + H+ + Malonyl-CoA → 3-oxo-docosa-7,10,13,16-all-cis-tetraenoyl-CoA + CO2 + Coenzyme A  (cytosol)

252. RE3152
   3-oxo-docosa-7,10,13,16-all-cis-tetraenoyl-CoA + H+ + Nicotinamide adenine dinucleotide phosphate - reduced ⇌ 3(S)-hydroxy-docosa-7,10,13,16-all-cis-tetraenoyl-CoA + Nicotinamide adenine dinucleotide phosphate  (cytosol)

253. RE3153
   3(S)-hydroxy-docosa-7,10,13,16-all-cis-tetraenoyl-CoA ⇌ 2E,7Z,10Z,13Z,16Z-docosapentaenoyl-CoA + H2O  (cytosol)

Subsystem: FATTY ACID OXIDATION